A KEGG organism pathway
Organism: Paenibacillus sp. FSL H7-0357 (Prokaryotes > Bacteria > Bacilli > Paenibacillus)
The steps and any description are KEGG's general ones. This genome's genes are matched to them by orthology.

Reaction sequence 1 (genes listed for only part of it)
Step 1: Chorismate => 3-[(1-Carboxyvinyl)oxy]benzoate. Chorismate <=> 3-[(1-Carboxyvinyl)oxy]benzoate + H2O (R10666, EC 4.2.1.151). Catalysed by chorismate dehydratase: H70357_23655.
Step 2: 3-[(1-Carboxyvinyl)oxy]benzoate => 6-Amino-6-deoxyfutalosine. S-Adenosyl-L-methionine + 3-[(1-Carboxyvinyl)oxy]benzoate + H2O <=> 6-Amino-6-deoxyfutalosine + L-Methionine + HCO3- (R10667, EC 2.5.1.120). Catalysed by aminodeoxyfutalosine synthase: H70357_29085.
Step 3: 6-Amino-6-deoxyfutalosine => Futalosine. Reaction R10695. No gene is listed for this step.
Step 4: Futalosine => Dehypoxanthine futalosine. Futalosine + H2O <=> Dehypoxanthine futalosine + Hypoxanthine (R08587, EC 3.2.2.26). Catalysed by futalosine hydrolase: H70357_33555.
Step 5: Dehypoxanthine futalosine => Cyclic dehypoxanthine futalosine. Dehypoxanthine futalosine + S-Adenosyl-L-methionine <=> Cyclic dehypoxanthine futalosine + 5'-Deoxyadenosine + L-Methionine (R08588, EC 1.21.98.1). Catalysed by cyclic dehypoxanthinyl futalosine synthase: H70357_09965.
Step 6: Cyclic dehypoxanthine futalosine => 1,4-Dihydroxy-6-naphthoate. Cyclic dehypoxanthine futalosine <=> 1,4-Dihydroxy-6-naphthoate + Glycerone (R08589, EC 4.1.99.29). Catalysed by 5,8-dihydroxy-2-naphthoate synthase: H70357_33560.

Further reactions
* 4-Hydroxybenzoate + all-trans-Polyprenyl diphosphate => 4-Hydroxy-3-polyprenylbenzoate. all-trans-Polyprenyl diphosphate + 4-Hydroxybenzoate <=> 4-Hydroxy-3-polyprenylbenzoate + Diphosphate (R05000, EC 2.5.1.39). Catalysed by 4-hydroxybenzoate polyprenyltransferase: H70357_02495, H70357_23665.
* 2-Methoxy-6-all-trans-polyprenyl-1,4-benzoquinol => 5-Methoxy-2-methyl-3-(all-trans-polyprenyl)benzene-1,4-diol. S-Adenosyl-L-methionine + 2-Methoxy-6-all-trans-polyprenyl-1,4-benzoquinol <=> S-Adenosyl-L-homocysteine + 5-Methoxy-2-methyl-3-(all-trans-polyprenyl)benzene-1,4-diol (R09737, EC 2.1.1.201). Catalysed by demethylmenaquinone methyltransferase / 2-methoxy-6-polyprenyl-1,4-benzoquinol methylase: H70357_23670.
* 1,4-Dihydroxy-2-naphthoate + all-trans-Polyprenyl diphosphate => Demethylmenaquinol. all-trans-Polyprenyl diphosphate + 1,4-Dihydroxy-2-naphthoate <=> Demethylmenaquinol + Diphosphate + CO2 (R10757, EC 2.5.1.74). Catalysed by 1,4-dihydroxy-2-naphthoate polyprenyltransferase: H70357_33350.
* Demethylmenaquinol => Menaquinol. Demethylmenaquinol + S-Adenosyl-L-methionine <=> Menaquinol + S-Adenosyl-L-homocysteine (R09736, EC 2.1.1.163). Catalysed by demethylmenaquinone methyltransferase / 2-methoxy-6-polyprenyl-1,4-benzoquinol methylase: H70357_23670.
* 4-Hydroxy-3-polyprenylbenzoate => 2-Polyprenylphenol. 2-Polyprenylphenol + CO2 <=> 4-Hydroxy-3-polyprenylbenzoate (R04985, EC 4.1.1.98). Catalysed by 4-hydroxy-3-polyprenylbenzoate decarboxylase: H70357_12205; flavin prenyltransferase: H70357_23660.
* Phylloquinone => Phylloquinol. Phylloquinone + NADH + H+ <=> Phylloquinol + NAD+ (R03816, EC 1.6.5.2). Catalysed by NAD(P)H dehydrogenase (quinone): H70357_34165; NAD(P)H dehydrogenase (quinone): H70357_16865, H70357_34155.
* Menaquinone => Menaquinol. Menaquinone + H+ + NADH <=> Menaquinol + NAD+ (R02964, EC 1.6.5.2). Catalysed by NAD(P)H dehydrogenase (quinone): H70357_34165; NAD(P)H dehydrogenase (quinone): H70357_16865, H70357_34155.
* 2-Polyprenyl-6-methoxy-1,4-benzoquinone + S-Adenosyl-L-methionine <=> 2-Polyprenyl-3-methyl-6-methoxy-1,4-benzoquinone + S-Adenosyl-L-homocysteine (R08774). Catalysed by demethylmenaquinone methyltransferase / 2-methoxy-6-polyprenyl-1,4-benzoquinol methylase: H70357_23670.

Compounds on the reference map, across all species
L-Tyrosine; 4-Hydroxybenzoate; p-Coumaroyl-CoA; Chorismate; Geranyl diphosphate; Geranylgeranyl diphosphate; Ubiquinol; Ubiquinone; trans-Cinnamate; Homogentisate; 4-Coumarate; Menaquinone; Isochorismate; 3-(4-Hydroxyphenyl)pyruvate; Phylloquinone; alpha-Tocopherol; gamma-Tocopherol; 2-Succinylbenzoate; 4-Hydroxybenzoyl-CoA; 2-Succinylbenzoyl-CoA; Phylloquinol; 1,4-Dihydroxy-2-naphthoate; (R)-3-(4-Hydroxyphenyl)lactate; 4-(beta-D-Glucosyloxy)benzoate; all-trans-Nonaprenyl diphosphate; Phytyl diphosphate; 2-Polyprenylphenol; (1R,6R)-6-Hydroxy-2-succinylcyclohexa-2,4-diene-1-carboxylate; Menaquinol; all-trans-Polyprenyl diphosphate; 4-Hydroxy-3-polyprenylbenzoate; Vitamin K1 epoxide; Spirodilactone; Geranylhydroquinone; 2-Phytyl-1,4-naphthoquinone; delta-Tocopherol; beta-Tocopherol; alpha-Tocotrienol; beta-Tocotrienol; gamma-Tocotrienol; delta-Tocotrienol; 1,4-Dihydroxy-2-naphthoyl-CoA; 2-Methyl-6-phytylquinol; 2,3-Dimethyl-5-phytylquinol; 2-Succinyl-5-enolpyruvyl-6-hydroxy-3-cyclohexene-1-carboxylate; Plastoquinol-9; Futalosine; Dehypoxanthine futalosine; Cyclic dehypoxanthine futalosine; 1,4-Dihydroxy-6-naphthoate; Shikonin; 2-Polyprenyl-6-hydroxyphenol; 2-Polyprenyl-6-methoxyphenol; 3,4-Dihydroxy-5-polyprenylbenzoate; 3-Methoxy-4-hydroxy-5-polyprenylbenzoate; 2-Polyprenyl-3-methyl-6-methoxy-1,4-benzoquinone; 2-Polyprenyl-3-methyl-5-hydroxy-6-methoxy-1,4-benzoquinone; 2-Methyl-6-solanyl-1,4-benzoquinol; Geranyl-hydroxybenzoate; 3''-Hydroxy-geranylhydroquinone; Deoxyshikonin; Dihydroechinofuran; Dihydroshikonofuran; Demethylmenaquinol; 2-Methoxy-6-all-trans-polyprenyl-1,4-benzoquinol; 5-Methoxy-2-methyl-3-(all-trans-polyprenyl)benzene-1,4-diol; 2,3-Epoxymenaquinone; 6-Geranylgeranyl-2-methylbenzene-1,4-diol; 6-Geranylgeranyl-2,3-dimethylbenzene-1,4-diol; 3-[(1-Carboxyvinyl)oxy]benzoate; 6-Amino-6-deoxyfutalosine; Demethylphylloquinol; 3-Demethylubiquinol; 2-Carboxy-1,4-naphthoquinone

This pathway is Ubiquinone and other terpenoid-quinone biosynthesis - Paenibacillus sp. FSL H7-0357.
KEGG pathway paeh00130
Class: Metabolism > Metabolism of cofactors and vitamins

Ubiquinone (UQ), also called coenzyme Q, and plastoquinone (PQ) are electron carriers in oxidative phosphorylation and photosynthesis, respectively. The quinoid nucleus of ubiquinone is derived from the shikimate pathway; 4-hydroxybenzoate is directly formed from chorismate in bacteria, while it can be formed from either chorismate or tyrosine in yeast. The following biosynthesis of terpenoid moiety involves reactions of prenylation, decarboxylation, and three hydroxylations alternating with three methylations. The order of these reactions are somewhat different between bacteria and yeast. Phylloquinone (vitamin K1), menaquinone (vitamin K2), and tocopherol (vitamin E) are fat-soluble vitamins. Phylloquinone is a compound present in all photosynthetic plants serving as a cofactor for photosystem I-mediated electron transport. Menaquinone is an obligatory component of the electron-transfer pathway in bacteria.

Related pathways
* Oxidative phosphorylation; Phenylalanine, tyrosine and tryptophan biosynthesis; Terpenoid backbone biosynthesis
